Lactobacillus rhamnosus strain ASCC 3029 (Tjmoutinho/Lactobacillus): Histidine metabolism
Organism: Lacticaseibacillus rhamnosus
15 reactions and 16 genes.
The model file names no subsystems; reactions are grouped by the subsystem or pathway that their identifiers have in BiGG, VMH, KEGG or MetaCyc, so a group may be only a fragment of its pathway.

1. 5-Amino-2-oxopentanoate:2-oxoglutarate aminotransferase (rxn02320_c), EC 2.6.1.9
   2-Oxoglutarate + L-histidinol-phosphate <-> L-Glutamate + imidazole acetol-phosphate  (cytosol)
   Genes: 47715_._210_._peg_._1714 or 47715_._210_._peg_._1725

2. N-Formyl-L-glutamate amidohydrolase (rxn00375_c), EC 3.5.1.68
   H2O + N-Formyl-L-glutamate <-> L-Glutamate + Formate  (cytosol)
   Genes: 47715_._210_._peg_._1843

3. N-Formimino-L-glutamate formiminohydrolase (rxn01639_c), EC 3.5.3.8
   L-Glutamate + Formamide -> H2O + N-Formimino-L-glutamate  (cytosol)
   Genes: 47715_._210_._peg_._2514

4. 5-Formiminotetrahydrofolate:L-glutamate N-formiminotransferase (rxn01641_c), EC 2.1.2.5
   L-Glutamate + 5-Formiminotetrahydrofolate <-> Tetrahydrofolate + N-Formimino-L-glutamate  (cytosol)
   Genes: 47715_._210_._peg_._2381

5. N-Formyl-L-aspartate amidohydrolase (rxn00376_c), EC 3.5.1.15, 3.5.1.8
   H2O + N-Formyl-L-aspartate <-> L-Aspartate + Formate  (cytosol)
   Genes: 47715_._210_._peg_._1967

6. 1-(5-phospho-D-ribosyl)-ATP:diphosphate phospho-alpha-D-ribosyl-transferase (rxn00789_c), EC 2.4.2.17
   ATP + PRPP -> PPi + H+ + Phosphoribosyl-ATP  (cytosol)
   Genes: 47715_._210_._peg_._1724

7. Phosphoribosyl-ATP pyrophosphohydrolase (rxn02834_c), EC 3.6.1.31
   H2O + Phosphoribosyl-ATP -> PPi + 2 H+ + Phosphoribosyl-AMP  (cytosol)
   Genes: (47715_._210_._peg_._1715 or 47715_._210_._peg_._1716) and 47715_._210_._peg_._1716

8. 1-(5-phospho-D-ribosyl)-AMP 1,6-hydrolase (rxn02835_c), EC 3.5.4.19
   H2O + Phosphoribosyl-AMP <-> phosphoribosylformiminoaicar-phosphate  (cytosol)
   Genes: (47715_._210_._peg_._1715 or 47715_._210_._peg_._1716) and 47715_._210_._peg_._1716

9. N-(5'-Phospho-D-ribosylformimino)-5-amino-1- (5''-phospho-D-ribosyl)-4-imidazolecarboxamide ketol-isomerase (rxn03175_c), EC 5.3.1.16
   H+ + phosphoribosylformiminoaicar-phosphate <-> phosphoribulosylformimino-AICAR-phosphate  (cytosol)
   Genes: 47715_._210_._peg_._1718

10. Imidazole-glycerol-3-phosphate synthase (rxn03135_c), EC 2.4.2.-, 4.1.3.-, 4.3.2.10
   L-Glutamine + phosphoribulosylformimino-AICAR-phosphate -> L-Glutamate + 2 H+ + D-erythro-imidazol-glycerol-phosphate + AICAR  (cytosol)
   Genes: 47715_._210_._peg_._1717

11. D-erythro-1-(Imidazol-4-yl)glycerol 3-phosphate hydro-lyase (rxn02473_c), EC 4.2.1.19
   D-erythro-imidazol-glycerol-phosphate -> H2O + imidazole acetol-phosphate  (cytosol)
   Genes: 47715_._210_._peg_._1720

12. L-Histidinol-phosphate phosphohydrolase (rxn02160_c), EC 3.1.3.15
   H2O + L-histidinol-phosphate -> Phosphate + L-Histidinol  (cytosol)
   Genes: 47715_._210_._peg_._815

13. L-Histidinol:NAD+ oxidoreductase (rxn02159_c), EC 1.1.1.23
   NAD + L-Histidinol <-> NADH + H+ + L-Histidinal  (cytosol)
   Genes: (47715_._210_._peg_._1721 or 47715_._210_._peg_._1722) or (47715_._210_._peg_._1721 or 47715_._210_._peg_._1722)

14. L-Histidinal:NAD+ oxidoreductase (rxn00863_c), EC 1.1.1.23
   H2O + NAD + L-Histidinal -> NADH + 2 H+ + L-Histidine  (cytosol)
   Genes: (47715_._210_._peg_._1721 or 47715_._210_._peg_._1722) or (47715_._210_._peg_._1721 or 47715_._210_._peg_._1722)

15. beta-Alanyl-N(pai)-methyl-L-histidine hydrolase (rxn02353_c), EC 3.4.13.20, 3.4.13.5
   H2O + Anserine <-> beta-Alanine + 1-Methylhistidine  (cytosol)
   Genes: 47715_._210_._peg_._605

Genes: 47715_._210_._peg_._1714, 47715_._210_._peg_._1725, 47715_._210_._peg_._1724, 47715_._210_._peg_._815, 47715_._210_._peg_._1721, 47715_._210_._peg_._1722, 47715_._210_._peg_._1843, 47715_._210_._peg_._1715, 47715_._210_._peg_._1716, 47715_._210_._peg_._605, 47715_._210_._peg_._1718, 47715_._210_._peg_._1967, 47715_._210_._peg_._1717, 47715_._210_._peg_._2514, 47715_._210_._peg_._1720, 47715_._210_._peg_._2381